A KEGG organism pathway
Organism: Dokdonia sp. Dokd-P16 (Prokaryotes > Bacteria > Bacteroidota > Dokdonia)
The steps and any description are KEGG's general ones. This genome's genes are matched to them by orthology.

Reactions:
3-Hydroxy-3-(4-methylpent-3-en-1-yl)glutaryl-CoA => 7-Methyl-3-oxo-6-octenoyl-CoA. 3-Hydroxy-3-(4-methylpent-3-en-1-yl)glutaryl-CoA <=> 7-Methyl-3-oxo-6-octenoyl-CoA + Acetate (R08090, EC 4.1.3.4). Catalysed by hydroxymethylglutaryl-CoA lyase: DCS32_13160.
7-Methyl-3-oxo-6-octenoyl-CoA => 5-Methylhex-4-enoyl-CoA. 7-Methyl-3-oxo-6-octenoyl-CoA + CoA <=> 5-Methylhex-4-enoyl-CoA + Acetyl-CoA (R08091, EC 2.3.1.16). Catalysed by acetyl-CoA acyltransferase: DCS32_13210.
5-Methyl-3-oxo-4-hexenoyl-CoA => 3-Methylcrotonyl-CoA. 5-Methyl-3-oxo-4-hexenoyl-CoA + CoA <=> 3-Methylcrotonyl-CoA + Acetyl-CoA (R08095, EC 2.3.1.16). Catalysed by acetyl-CoA acyltransferase: DCS32_13210.

The pathway described above: Pinene, camphor and geraniol degradation - Dokdonia sp. Dokd-P16
KEGG pathway dod00907
Class: Metabolism > Metabolism of terpenoids and polyketides
